KBase model GCF_000024865.1: Glycerophospholipid metabolism
Organism: Streptosporangium roseum DSM 43021
48 reactions and 22 genes.
The model file names no subsystems; reactions are grouped by the subsystem or pathway that their identifiers have in BiGG, VMH, KEGG or MetaCyc, so a group may be only a fragment of its pathway.

1. Glycerophosphodiester phosphodiesterase (Glycerophosphoglycerol), EC 3.1.4.46
   H2O + Glycerophosphoglycerol -> H+ + Glycerol-3-phosphate + Glycerol  (cytosol)
   Genes: SROS_RS01070 and SROS_RS38190 and SROS_RS01825 and SROS_RS45980 and SROS_RS04985 and SROS_RS26525 and SROS_RS46010

2. sn-Glycerol-3-phosphate:NADP+ 2-oxidoreductase, EC 1.1.1.94
   NADP + Glycerol-3-phosphate <-> NADPH + H+ + Glycerone-phosphate  (cytosol)
   Genes: SROS_RS38610
   KEGG R00844

3. sn-Glycerol-3-phosphate:NAD+ 2-oxidoreductase, EC 1.1.1.8, 1.1.1.94
   NAD + Glycerol-3-phosphate <-> NADH + H+ + Glycerone-phosphate  (cytosol)
   Genes: SROS_RS38610
   KEGG R00842

4. glycerol-3-phosphate acyltransferase (C18:0), EC 2.3.1.15
   H+ + Glycerol-3-phosphate + Octadecanoyl-ACP -> ACP + 1-octadecanoyl-sn-glycerol 3-phosphate  (cytosol)
   Genes: SROS_RS18595 and SROS_RS18605 and SROS_RS43175

5. 1-octadecanoyl-sn-glycerol 3-phosphate O-acyltransferase (n-C18:0), EC 2.3.1.51
   2 H+ + Octadecanoyl-ACP + 1-octadecanoyl-sn-glycerol 3-phosphate -> ACP + 1,2-dioctadecanoyl-sn-glycerol 3-phosphate  (cytosol)
   Genes: SROS_RS14790 and SROS_RS13105 and SROS_RS19725 and SROS_RS38615

6. CDP-diacylglycerol synthetase (n-C18:0), EC 2.7.7.41
   CTP + 1,2-dioctadecanoyl-sn-glycerol 3-phosphate <-> PPi + H+ + CDP-1,2-dioctadecanoylglycerol  (cytosol)
   Genes: SROS_RS09005

7. Phosphatidylserine syntase (n-C18:0), EC 2.7.8.8
   L-Serine + CDP-1,2-dioctadecanoylglycerol -> CMP + 2 H+ + phosphatidylserine dioctadecanoyl  (cytosol)
   Genes: SROS_RS29165

8. Phosphatidylserine decarboxylase (n-C18:0), EC 4.1.1.65
   2 H+ + phosphatidylserine dioctadecanoyl <-> CO2 + phosphatidylethanolamine dioctadecanoyl  (cytosol)
   Genes: SROS_RS29170

9. Phosphatidylglycerol synthase (n-C18:0), EC 2.7.8.5
   Glycerol-3-phosphate + CDP-1,2-dioctadecanoylglycerol <-> CMP + Phosphatidylglycerophosphate dioctadecanoyl  (cytosol)
   Genes: SROS_RS29560 and SROS_RS10510 and SROS_RS19420 and SROS_RS06510

10. phosphatidylglycerol phosphate phosphatase (n-C18:0), EC 3.1.3.27
   H2O + Phosphatidylglycerophosphate dioctadecanoyl -> Phosphate + H+ + Phosphatidylglycerol dioctadecanoyl  (cytosol)

11. Phosphatidylglycerol synthase (n-C16:0), EC 2.7.8.5
   Glycerol-3-phosphate + CDP-1,2-dihexadecanoylglycerol <-> CMP + Phosphatidylglycerophosphate dihexadecanoyl  (cytosol)
   Genes: SROS_RS29560 and SROS_RS10510 and SROS_RS19420 and SROS_RS06510

12. Phosphatidylglycerol synthase (n-C18:1), EC 2.7.8.5
   Glycerol-3-phosphate + CDP-1,2-dioctadec-11-enoylglycerol <-> CMP + Phosphatidylglycerophosphate dioctadec-11-enoyl  (cytosol)
   Genes: SROS_RS29560 and SROS_RS10510 and SROS_RS19420 and SROS_RS06510

13. glycerol-3-phosphate acyltransferase (C12:0), EC 2.3.1.15
   Glycerol-3-phosphate + Dodecanoyl-ACP -> ACP + 1-dodecanoyl-sn-glycerol 3-phosphate  (cytosol)
   Genes: SROS_RS18595 and SROS_RS18605 and SROS_RS43175

14. 1-tetradecanoyl-sn-glycerol 3-phosphate O-acyltransferase (n-C12:0), EC 2.3.1.51
   H+ + Dodecanoyl-ACP + 1-dodecanoyl-sn-glycerol 3-phosphate -> ACP + 1,2-didodecanoyl-sn-glycerol 3-phosphate  (cytosol)
   Genes: SROS_RS14790 and SROS_RS19725 and SROS_RS13105 and SROS_RS38615

15. CDP-diacylglycerol synthetase (n-C12:0), EC 2.7.7.41
   CTP + 1,2-didodecanoyl-sn-glycerol 3-phosphate <-> PPi + H+ + CDP-1,2-didodecanoylglycerol  (cytosol)
   Genes: SROS_RS09005

16. Phosphatidylserine syntase (n-C12:0), EC 2.7.8.8
   L-Serine + CDP-1,2-didodecanoylglycerol -> CMP + 2 H+ + phosphatidylserine didodecanoyl  (cytosol)
   Genes: SROS_RS29165

17. Phosphatidylserine decarboxylase (n-C12:0), EC 4.1.1.65
   2 H+ + phosphatidylserine didodecanoyl <-> CO2 + phosphatidylethanolamine didodecanoyl  (cytosol)
   Genes: SROS_RS29170

18. Phosphatidylglycerol synthase (n-C12:0), EC 2.7.8.5
   Glycerol-3-phosphate + CDP-1,2-didodecanoylglycerol <-> CMP + Phosphatidylglycerophosphate didodecanoyl  (cytosol)
   Genes: SROS_RS29560 and SROS_RS10510 and SROS_RS19420 and SROS_RS06510

19. glycerol-3-phosphate acyltransferase (C14:0), EC 2.3.1.15
   Glycerol-3-phosphate + Myristoyl-ACP -> ACP + 1-tetradecanoyl-sn-glycerol 3-phosphate  (cytosol)
   Genes: SROS_RS18595 and SROS_RS18605 and SROS_RS43175

20. 1-tetradecanoyl-sn-glycerol 3-phosphate O-acyltransferase (n-C14:0), EC 2.3.1.51
   H+ + Myristoyl-ACP + 1-tetradecanoyl-sn-glycerol 3-phosphate -> ACP + 1,2-ditetradecanoyl-sn-glycerol 3-phosphate  (cytosol)
   Genes: SROS_RS14790 and SROS_RS13105 and SROS_RS19725 and SROS_RS38615

21. CDP-diacylglycerol synthetase (n-C14:0), EC 2.7.7.41
   CTP + 1,2-ditetradecanoyl-sn-glycerol 3-phosphate <-> PPi + H+ + CDP-1,2-ditetradecanoylglycerol  (cytosol)
   Genes: SROS_RS09005

22. Phosphatidylserine syntase (n-C14:0), EC 2.7.8.8
   L-Serine + CDP-1,2-ditetradecanoylglycerol -> CMP + 2 H+ + phosphatidylserine ditetradecanoyl  (cytosol)
   Genes: SROS_RS29165

23. Phosphatidylserine decarboxylase (n-C14:0), EC 4.1.1.65
   2 H+ + phosphatidylserine ditetradecanoyl <-> CO2 + phosphatidylethanolamine ditetradecanoyl  (cytosol)
   Genes: SROS_RS29170

24. Phosphatidylglycerol synthase (n-C14:0), EC 2.7.8.5
   Glycerol-3-phosphate + CDP-1,2-ditetradecanoylglycerol <-> CMP + Phosphatidylglycerophosphate ditetradecanoyl  (cytosol)
   Genes: SROS_RS29560 and SROS_RS10510 and SROS_RS19420 and SROS_RS06510

25. glycerol-3-phosphate acyltransferase (C18:1), EC 2.3.1.15
   2 H+ + Glycerol-3-phosphate + Octadecenoyl-ACP -> ACP + 1-octadec-11-enoyl-sn-glycerol 3-phosphate  (cytosol)
   Genes: SROS_RS18595 and SROS_RS18605 and SROS_RS43175

26. 1-octadec-7-enoyl-sn-glycerol 3-phosphate O-acyltransferase (n-C18:1), EC 2.3.1.51
   H+ + Octadecenoyl-ACP + 1-octadec-11-enoyl-sn-glycerol 3-phosphate -> ACP + 1,2-dioctadec-11-enoyl-sn-glycerol 3-phosphate  (cytosol)
   Genes: SROS_RS14790 and SROS_RS19725 and SROS_RS13105 and SROS_RS38615

27. CDP-diacylglycerol synthetase (n-C18:1), EC 2.7.7.41
   CTP + 1,2-dioctadec-11-enoyl-sn-glycerol 3-phosphate <-> PPi + H+ + CDP-1,2-dioctadec-11-enoylglycerol  (cytosol)
   Genes: SROS_RS09005

28. Phosphatidylserine syntase (n-C18:1), EC 2.7.8.8
   L-Serine + CDP-1,2-dioctadec-11-enoylglycerol -> CMP + 2 H+ + phosphatidylserine dioctadec-11-enoyl  (cytosol)
   Genes: SROS_RS29165

29. Phosphatidylserine decarboxylase (n-C18:1), EC 4.1.1.65
   2 H+ + phosphatidylserine dioctadec-11-enoyl <-> CO2 + phosphatidylethanolamine dioctadec-11-enoyl  (cytosol)
   Genes: SROS_RS29170

30. Phosphatidylglycerol synthase (n-C14:1), EC 2.7.8.5
   Glycerol-3-phosphate + CDP-1,2-ditetradec-7-enoylglycerol <-> CMP + Phosphatidylglycerophosphate ditetradec-7-enoyl  (cytosol)
   Genes: SROS_RS29560 and SROS_RS10510 and SROS_RS19420 and SROS_RS06510

31. glycerol-3-phosphate acyltransferase (C14:1), EC 2.3.1.15
   2 H+ + Glycerol-3-phosphate + Tetradecenoyl-ACP -> ACP + 1-tetradec-7-enoyl-sn-glycerol 3-phosphate  (cytosol)
   Genes: SROS_RS18595 and SROS_RS18605 and SROS_RS43175

32. 1-tetradec-7-enoyl-sn-glycerol 3-phosphate O-acyltransferase (n-C14:1), EC 2.3.1.51
   H+ + Tetradecenoyl-ACP + 1-tetradec-7-enoyl-sn-glycerol 3-phosphate -> ACP + 1,2-ditetradec-7-enoyl-sn-glycerol 3-phosphate  (cytosol)
   Genes: SROS_RS14790 and SROS_RS13105 and SROS_RS19725 and SROS_RS38615

33. CDP-diacylglycerol synthetase (n-C14:1), EC 2.7.7.41
   CTP + 1,2-ditetradec-7-enoyl-sn-glycerol 3-phosphate <-> PPi + H+ + CDP-1,2-ditetradec-7-enoylglycerol  (cytosol)
   Genes: SROS_RS09005

34. Phosphatidylserine syntase (n-C14:1), EC 2.7.8.8
   L-Serine + CDP-1,2-ditetradec-7-enoylglycerol -> CMP + 2 H+ + phosphatidylserine ditetradec-7-enoyl  (cytosol)
   Genes: SROS_RS29165

35. Phosphatidylserine decarboxylase (n-C14:1), EC 4.1.1.65
   2 H+ + phosphatidylserine ditetradec-7-enoyl <-> CO2 + phosphatidylethanolamine ditetradec-7-enoyl  (cytosol)
   Genes: SROS_RS29170

36. glycerol-3-phosphate acyltransferase (C16:1), EC 2.3.1.15
   2 H+ + Glycerol-3-phosphate + Hexadecenoyl-ACP -> ACP + 1-hexadec-9-enoyl-sn-glycerol 3-phosphate  (cytosol)
   Genes: SROS_RS18595 and SROS_RS18605 and SROS_RS43175

37. 1-hexadec-7-enoyl-sn-glycerol 3-phosphate O-acyltransferase (n-C16:1), EC 2.3.1.51
   H+ + Hexadecenoyl-ACP + 1-hexadec-9-enoyl-sn-glycerol 3-phosphate -> ACP + 1,2-dihexadec-9-enoyl-sn-glycerol 3-phosphate  (cytosol)
   Genes: SROS_RS14790 and SROS_RS13105 and SROS_RS19725 and SROS_RS38615

38. CDP-diacylglycerol synthetase (n-C16:1), EC 2.7.7.41
   CTP + 1,2-dihexadec-9-enoyl-sn-glycerol 3-phosphate <-> PPi + H+ + CDP-1,2-dihexadec-9-enoylglycerol  (cytosol)
   Genes: SROS_RS09005

39. Phosphatidylserine syntase (n-C16:1), EC 2.7.8.8
   L-Serine + CDP-1,2-dihexadec-9-enoylglycerol -> CMP + 2 H+ + phosphatidylserine dihexadec-9-enoyl  (cytosol)
   Genes: SROS_RS29165

40. Phosphatidylserine decarboxylase (n-C16:1), EC 4.1.1.65
   2 H+ + phosphatidylserine dihexadec-9-enoyl <-> CO2 + phosphatidylethanolamine dihexadec-9enoyl  (cytosol)
   Genes: SROS_RS29170

41. Phosphatidylglycerol synthase (n-C16:1), EC 2.7.8.5
   Glycerol-3-phosphate + CDP-1,2-dihexadec-9-enoylglycerol <-> CMP + Phosphatidylglycerophosphate dihexadec-9-enoyl  (cytosol)
   Genes: SROS_RS29560 and SROS_RS10510 and SROS_RS19420 and SROS_RS06510

42. glycerol-3-phosphate acyltransferase (C16:0), EC 2.3.1.15
   2 H+ + Glycerol-3-phosphate + Palmitoyl-ACP -> ACP + 1-hexadecanoyl-sn-glycerol 3-phosphate  (cytosol)
   Genes: SROS_RS18595 and SROS_RS18605 and SROS_RS43175

43. 1-hexadecanoyl-sn-glycerol 3-phosphate O-acyltransferase (n-C16:0), EC 2.3.1.51
   H+ + Palmitoyl-ACP + 1-hexadecanoyl-sn-glycerol 3-phosphate -> ACP + 1,2-dihexadecanoyl-sn-glycerol 3-phosphate  (cytosol)
   Genes: SROS_RS14790 and SROS_RS19725 and SROS_RS13105 and SROS_RS38615

44. CDP-diacylglycerol synthetase (n-C16:0), EC 2.7.7.41
   CTP + 1,2-dihexadecanoyl-sn-glycerol 3-phosphate <-> PPi + H+ + CDP-1,2-dihexadecanoylglycerol  (cytosol)
   Genes: SROS_RS09005

45. Phosphatidylserine syntase (n-C16:0), EC 2.7.8.8
   L-Serine + CDP-1,2-dihexadecanoylglycerol -> CMP + 2 H+ + phosphatidylserine dihexadecanoyl  (cytosol)
   Genes: SROS_RS29165

46. Phosphatidylserine decarboxylase (n-C16:0), EC 4.1.1.65
   2 H+ + phosphatidylserine dihexadecanoyl <-> CO2 + phosphatidylethanolamine dihexadecanoyl  (cytosol)
   Genes: SROS_RS29170

47. sn-Glycero-3-phosphocholine glycerophosphohydrolase, EC 3.1.4.2, 3.1.4.46
   H2O + Glycerophosphocholine -> H+ + Glycerol-3-phosphate + Choline  (cytosol)
   Genes: SROS_RS01070 and SROS_RS38190 and SROS_RS01825 and SROS_RS45980 and SROS_RS04985 and SROS_RS26525 and SROS_RS46010
   KEGG R01030

48. sn-Glycero-3-phosphoethanolamine glycerophosphohydrolase, EC 3.1.4.2, 3.1.4.46
   H2O + Glycerophosphoethanolamine -> H+ + Glycerol-3-phosphate + Aminoethanol  (cytosol)
   Genes: SROS_RS01070 and SROS_RS38190 and SROS_RS01825 and SROS_RS45980 and SROS_RS04985 and SROS_RS26525 and SROS_RS46010
   KEGG R01470

Genes: SROS_RS14790, SROS_RS13105, SROS_RS19725, SROS_RS38615, SROS_RS09005, SROS_RS29165, SROS_RS01070, SROS_RS38190, SROS_RS01825, SROS_RS45980, SROS_RS04985, SROS_RS26525, SROS_RS46010, SROS_RS29170, SROS_RS38610, SROS_RS18595, SROS_RS18605, SROS_RS43175, SROS_RS29560, SROS_RS10510, SROS_RS19420, SROS_RS06510